modelPP_hLF (edkerk/pcSecYeastSpecies): Reactions with no subsystem (part 81 of 115)
Organism: Komagataella phaffii GS115
18092 reactions and 849 genes.

15504. r_PAS_chr2-1_0202_peptide_translation
   1550 H2O + 775 ATP + 775 GTP + 18 L-Tyrosyl-tRNA(Tyr) + 9 L-Alanyl-tRNA(Ala) + 9 L-Arginyl-tRNA(Arg) + 18 L-Asparaginyl-tRNA(Asn) + 5 L-Cysteinyl-tRNA(Cys) + 12 L-Glutaminyl-tRNA(Gln) + 15 Glycyl-tRNA(Gly) + 11 L-Histidyl-tRNA(His) + 22 L-Isoleucyl-tRNA(Ile) + 39 L-Leucyl-tRNA(Leu) + 28 L-Lysine-tRNA (Lys) + 11 L-Methionyl-tRNA (Met) + 29 L-Phenylalanyl-tRNA(Phe) + 15 L-Prolyl-tRNA(Pro) + 42 L-Seryl-tRNA(Ser) + 21 L-Threonyl-tRNA(Thr) + 5 L-Tryptophanyl-tRNA(Trp) + 19 L-Valyl-tRNA(Val) + 31 L-Aspartyl-tRNA(Asp) + 28 L-Glutamyl-tRNA(Glu) -> 1550 H+ + 1550 Phosphate + 775 ADP + 775 GDP + 18 tRNA(Tyr) + 9 tRNA(Ala) + 9 tRNA(Arg) + 18 tRNA(Asn) + 5 tRNA(Cys) + 12 tRNA(Gln) + 15 tRNA(Gly) + 11 tRNA(His) + 22 tRNA(Ile) + 39 tRNA(Leu) + 28 tRNA(Lys) + 11 tRNA(Met) + 29 tRNA(Phe) + 15 tRNA(Pro) + 42 tRNA(Ser) + 21 tRNA(Thr) + 5 tRNA(Trp) + 19 tRNA(Val) + 31 tRNA(Asp) + 28 tRNA (Glu) + PAS_chr2-1_0202_peptide  (cytoplasm)

15505. r_PAS_chr2-1_0209_peptide_translation
   3102 H2O + 1551 ATP + 1551 GTP + 35 L-Tyrosyl-tRNA(Tyr) + 51 L-Alanyl-tRNA(Ala) + 34 L-Arginyl-tRNA(Arg) + 43 L-Asparaginyl-tRNA(Asn) + 13 L-Cysteinyl-tRNA(Cys) + 32 L-Glutaminyl-tRNA(Gln) + 42 Glycyl-tRNA(Gly) + 14 L-Histidyl-tRNA(His) + 53 L-Isoleucyl-tRNA(Ile) + 90 L-Leucyl-tRNA(Leu) + 50 L-Lysine-tRNA (Lys) + 19 L-Methionyl-tRNA (Met) + 32 L-Phenylalanyl-tRNA(Phe) + 27 L-Prolyl-tRNA(Pro) + 68 L-Seryl-tRNA(Ser) + 34 L-Threonyl-tRNA(Thr) + 10 L-Tryptophanyl-tRNA(Trp) + 35 L-Valyl-tRNA(Val) + 46 L-Aspartyl-tRNA(Asp) + 47 L-Glutamyl-tRNA(Glu) -> 3102 H+ + 3102 Phosphate + 1551 ADP + 1551 GDP + 35 tRNA(Tyr) + 51 tRNA(Ala) + 34 tRNA(Arg) + 43 tRNA(Asn) + 13 tRNA(Cys) + 32 tRNA(Gln) + 42 tRNA(Gly) + 14 tRNA(His) + 53 tRNA(Ile) + 90 tRNA(Leu) + 50 tRNA(Lys) + 19 tRNA(Met) + 32 tRNA(Phe) + 27 tRNA(Pro) + 68 tRNA(Ser) + 34 tRNA(Thr) + 10 tRNA(Trp) + 35 tRNA(Val) + 46 tRNA(Asp) + 47 tRNA (Glu) + PAS_chr2-1_0209_peptide  (cytoplasm)

15506. r_PAS_chr2-1_0212_peptide_translation
   3162 H2O + 1581 ATP + 1581 GTP + 30 L-Tyrosyl-tRNA(Tyr) + 41 L-Alanyl-tRNA(Ala) + 26 L-Arginyl-tRNA(Arg) + 28 L-Asparaginyl-tRNA(Asn) + 9 L-Cysteinyl-tRNA(Cys) + 31 L-Glutaminyl-tRNA(Gln) + 50 Glycyl-tRNA(Gly) + 29 L-Histidyl-tRNA(His) + 48 L-Isoleucyl-tRNA(Ile) + 79 L-Leucyl-tRNA(Leu) + 38 L-Lysine-tRNA (Lys) + 14 L-Methionyl-tRNA (Met) + 59 L-Phenylalanyl-tRNA(Phe) + 37 L-Prolyl-tRNA(Pro) + 63 L-Seryl-tRNA(Ser) + 54 L-Threonyl-tRNA(Thr) + 19 L-Tryptophanyl-tRNA(Trp) + 67 L-Valyl-tRNA(Val) + 26 L-Aspartyl-tRNA(Asp) + 42 L-Glutamyl-tRNA(Glu) -> 3162 H+ + 3162 Phosphate + 1581 ADP + 1581 GDP + 30 tRNA(Tyr) + 41 tRNA(Ala) + 26 tRNA(Arg) + 28 tRNA(Asn) + 9 tRNA(Cys) + 31 tRNA(Gln) + 50 tRNA(Gly) + 29 tRNA(His) + 48 tRNA(Ile) + 79 tRNA(Leu) + 38 tRNA(Lys) + 14 tRNA(Met) + 59 tRNA(Phe) + 37 tRNA(Pro) + 63 tRNA(Ser) + 54 tRNA(Thr) + 19 tRNA(Trp) + 67 tRNA(Val) + 26 tRNA(Asp) + 42 tRNA (Glu) + PAS_chr2-1_0212_peptide  (cytoplasm)

15507. r_PAS_chr2-1_0221_peptide_translation
   1646 H2O + 823 ATP + 823 GTP + 20 L-Tyrosyl-tRNA(Tyr) + 32 L-Alanyl-tRNA(Ala) + 11 L-Arginyl-tRNA(Arg) + 22 L-Asparaginyl-tRNA(Asn) + 6 L-Cysteinyl-tRNA(Cys) + 9 L-Glutaminyl-tRNA(Gln) + 25 Glycyl-tRNA(Gly) + 8 L-Histidyl-tRNA(His) + 27 L-Isoleucyl-tRNA(Ile) + 44 L-Leucyl-tRNA(Leu) + 37 L-Lysine-tRNA (Lys) + 8 L-Methionyl-tRNA (Met) + 23 L-Phenylalanyl-tRNA(Phe) + 15 L-Prolyl-tRNA(Pro) + 19 L-Seryl-tRNA(Ser) + 26 L-Threonyl-tRNA(Thr) + 7 L-Tryptophanyl-tRNA(Trp) + 18 L-Valyl-tRNA(Val) + 26 L-Aspartyl-tRNA(Asp) + 28 L-Glutamyl-tRNA(Glu) -> 1646 H+ + 1646 Phosphate + 823 ADP + 823 GDP + 20 tRNA(Tyr) + 32 tRNA(Ala) + 11 tRNA(Arg) + 22 tRNA(Asn) + 6 tRNA(Cys) + 9 tRNA(Gln) + 25 tRNA(Gly) + 8 tRNA(His) + 27 tRNA(Ile) + 44 tRNA(Leu) + 37 tRNA(Lys) + 8 tRNA(Met) + 23 tRNA(Phe) + 15 tRNA(Pro) + 19 tRNA(Ser) + 26 tRNA(Thr) + 7 tRNA(Trp) + 18 tRNA(Val) + 26 tRNA(Asp) + 28 tRNA (Glu) + PAS_chr2-1_0221_peptide  (cytoplasm)

15508. r_PAS_chr2-1_0223_peptide_translation
   294 H2O + 147 ATP + 147 GTP + 3 L-Tyrosyl-tRNA(Tyr) + 2 L-Alanyl-tRNA(Ala) + 6 L-Arginyl-tRNA(Arg) + L-Asparaginyl-tRNA(Asn) + 4 L-Cysteinyl-tRNA(Cys) + L-Glutaminyl-tRNA(Gln) + 4 Glycyl-tRNA(Gly) + L-Histidyl-tRNA(His) + 3 L-Isoleucyl-tRNA(Ile) + 10 L-Leucyl-tRNA(Leu) + 8 L-Lysine-tRNA (Lys) + 3 L-Methionyl-tRNA (Met) + 3 L-Phenylalanyl-tRNA(Phe) + 2 L-Prolyl-tRNA(Pro) + 2 L-Seryl-tRNA(Ser) + L-Threonyl-tRNA(Thr) + L-Tryptophanyl-tRNA(Trp) + 5 L-Valyl-tRNA(Val) + 7 L-Aspartyl-tRNA(Asp) + 6 L-Glutamyl-tRNA(Glu) -> 294 H+ + 294 Phosphate + 147 ADP + 147 GDP + 3 tRNA(Tyr) + 2 tRNA(Ala) + 6 tRNA(Arg) + tRNA(Asn) + 4 tRNA(Cys) + tRNA(Gln) + 4 tRNA(Gly) + tRNA(His) + 3 tRNA(Ile) + 10 tRNA(Leu) + 8 tRNA(Lys) + 3 tRNA(Met) + 3 tRNA(Phe) + 2 tRNA(Pro) + 2 tRNA(Ser) + tRNA(Thr) + tRNA(Trp) + 5 tRNA(Val) + 7 tRNA(Asp) + 6 tRNA (Glu) + PAS_chr2-1_0223_peptide  (cytoplasm)

15509. r_PAS_chr2-1_0224_peptide_translation
   1306 H2O + 653 ATP + 653 GTP + 9 L-Tyrosyl-tRNA(Tyr) + 6 L-Alanyl-tRNA(Ala) + 5 L-Arginyl-tRNA(Arg) + 25 L-Asparaginyl-tRNA(Asn) + 3 L-Cysteinyl-tRNA(Cys) + 16 L-Glutaminyl-tRNA(Gln) + 13 Glycyl-tRNA(Gly) + 9 L-Histidyl-tRNA(His) + 27 L-Isoleucyl-tRNA(Ile) + 46 L-Leucyl-tRNA(Leu) + 29 L-Lysine-tRNA (Lys) + 6 L-Methionyl-tRNA (Met) + 16 L-Phenylalanyl-tRNA(Phe) + 15 L-Prolyl-tRNA(Pro) + 25 L-Seryl-tRNA(Ser) + 24 L-Threonyl-tRNA(Thr) + L-Tryptophanyl-tRNA(Trp) + 19 L-Valyl-tRNA(Val) + 14 L-Aspartyl-tRNA(Asp) + 18 L-Glutamyl-tRNA(Glu) -> 1306 H+ + 1306 Phosphate + 653 ADP + 653 GDP + 9 tRNA(Tyr) + 6 tRNA(Ala) + 5 tRNA(Arg) + 25 tRNA(Asn) + 3 tRNA(Cys) + 16 tRNA(Gln) + 13 tRNA(Gly) + 9 tRNA(His) + 27 tRNA(Ile) + 46 tRNA(Leu) + 29 tRNA(Lys) + 6 tRNA(Met) + 16 tRNA(Phe) + 15 tRNA(Pro) + 25 tRNA(Ser) + 24 tRNA(Thr) + tRNA(Trp) + 19 tRNA(Val) + 14 tRNA(Asp) + 18 tRNA (Glu) + PAS_chr2-1_0224_peptide  (cytoplasm)

15510. r_PAS_chr2-1_0226_peptide_translation
   1054 H2O + 527 ATP + 527 GTP + 9 L-Tyrosyl-tRNA(Tyr) + 16 L-Alanyl-tRNA(Ala) + 15 L-Arginyl-tRNA(Arg) + 10 L-Asparaginyl-tRNA(Asn) + 4 L-Cysteinyl-tRNA(Cys) + 17 L-Glutaminyl-tRNA(Gln) + 14 Glycyl-tRNA(Gly) + 4 L-Histidyl-tRNA(His) + 14 L-Isoleucyl-tRNA(Ile) + 17 L-Leucyl-tRNA(Leu) + 15 L-Lysine-tRNA (Lys) + 17 L-Methionyl-tRNA (Met) + 17 L-Phenylalanyl-tRNA(Phe) + 19 L-Prolyl-tRNA(Pro) + 20 L-Seryl-tRNA(Ser) + 18 L-Threonyl-tRNA(Thr) + 2 L-Tryptophanyl-tRNA(Trp) + 13 L-Valyl-tRNA(Val) + 10 L-Aspartyl-tRNA(Asp) + 12 L-Glutamyl-tRNA(Glu) -> 1054 H+ + 1054 Phosphate + 527 ADP + 527 GDP + 9 tRNA(Tyr) + 16 tRNA(Ala) + 15 tRNA(Arg) + 10 tRNA(Asn) + 4 tRNA(Cys) + 17 tRNA(Gln) + 14 tRNA(Gly) + 4 tRNA(His) + 14 tRNA(Ile) + 17 tRNA(Leu) + 15 tRNA(Lys) + 17 tRNA(Met) + 17 tRNA(Phe) + 19 tRNA(Pro) + 20 tRNA(Ser) + 18 tRNA(Thr) + 2 tRNA(Trp) + 13 tRNA(Val) + 10 tRNA(Asp) + 12 tRNA (Glu) + PAS_chr2-1_0226_peptide  (cytoplasm)

15511. r_PAS_chr2-1_0230_peptide_translation
   1274 H2O + 637 ATP + 637 GTP + 13 L-Tyrosyl-tRNA(Tyr) + 16 L-Alanyl-tRNA(Ala) + 11 L-Arginyl-tRNA(Arg) + 27 L-Asparaginyl-tRNA(Asn) + 5 L-Cysteinyl-tRNA(Cys) + 13 L-Glutaminyl-tRNA(Gln) + 15 Glycyl-tRNA(Gly) + 7 L-Histidyl-tRNA(His) + 14 L-Isoleucyl-tRNA(Ile) + 41 L-Leucyl-tRNA(Leu) + 22 L-Lysine-tRNA (Lys) + 3 L-Methionyl-tRNA (Met) + 16 L-Phenylalanyl-tRNA(Phe) + 8 L-Prolyl-tRNA(Pro) + 41 L-Seryl-tRNA(Ser) + 13 L-Threonyl-tRNA(Thr) + 5 L-Tryptophanyl-tRNA(Trp) + 14 L-Valyl-tRNA(Val) + 22 L-Aspartyl-tRNA(Asp) + 12 L-Glutamyl-tRNA(Glu) -> 1274 H+ + 1274 Phosphate + 637 ADP + 637 GDP + 13 tRNA(Tyr) + 16 tRNA(Ala) + 11 tRNA(Arg) + 27 tRNA(Asn) + 5 tRNA(Cys) + 13 tRNA(Gln) + 15 tRNA(Gly) + 7 tRNA(His) + 14 tRNA(Ile) + 41 tRNA(Leu) + 22 tRNA(Lys) + 3 tRNA(Met) + 16 tRNA(Phe) + 8 tRNA(Pro) + 41 tRNA(Ser) + 13 tRNA(Thr) + 5 tRNA(Trp) + 14 tRNA(Val) + 22 tRNA(Asp) + 12 tRNA (Glu) + PAS_chr2-1_0230_peptide  (cytoplasm)

15512. r_PAS_chr2-1_0235_peptide_translation
   2310 H2O + 1155 ATP + 1155 GTP + 19 L-Tyrosyl-tRNA(Tyr) + 65 L-Alanyl-tRNA(Ala) + 19 L-Arginyl-tRNA(Arg) + 22 L-Asparaginyl-tRNA(Asn) + 10 L-Cysteinyl-tRNA(Cys) + 14 L-Glutaminyl-tRNA(Gln) + 45 Glycyl-tRNA(Gly) + 10 L-Histidyl-tRNA(His) + 46 L-Isoleucyl-tRNA(Ile) + 49 L-Leucyl-tRNA(Leu) + 25 L-Lysine-tRNA (Lys) + 16 L-Methionyl-tRNA (Met) + 35 L-Phenylalanyl-tRNA(Phe) + 20 L-Prolyl-tRNA(Pro) + 40 L-Seryl-tRNA(Ser) + 34 L-Threonyl-tRNA(Thr) + 20 L-Tryptophanyl-tRNA(Trp) + 43 L-Valyl-tRNA(Val) + 26 L-Aspartyl-tRNA(Asp) + 19 L-Glutamyl-tRNA(Glu) -> 2310 H+ + 2310 Phosphate + 1155 ADP + 1155 GDP + 19 tRNA(Tyr) + 65 tRNA(Ala) + 19 tRNA(Arg) + 22 tRNA(Asn) + 10 tRNA(Cys) + 14 tRNA(Gln) + 45 tRNA(Gly) + 10 tRNA(His) + 46 tRNA(Ile) + 49 tRNA(Leu) + 25 tRNA(Lys) + 16 tRNA(Met) + 35 tRNA(Phe) + 20 tRNA(Pro) + 40 tRNA(Ser) + 34 tRNA(Thr) + 20 tRNA(Trp) + 43 tRNA(Val) + 26 tRNA(Asp) + 19 tRNA (Glu) + PAS_chr2-1_0235_peptide  (cytoplasm)

15513. r_PAS_chr2-1_0238_peptide_translation
   1342 H2O + 671 ATP + 671 GTP + 6 L-Tyrosyl-tRNA(Tyr) + 35 L-Alanyl-tRNA(Ala) + 9 L-Arginyl-tRNA(Arg) + 13 L-Asparaginyl-tRNA(Asn) + 9 L-Glutaminyl-tRNA(Gln) + 30 Glycyl-tRNA(Gly) + 6 L-Histidyl-tRNA(His) + 16 L-Isoleucyl-tRNA(Ile) + 31 L-Leucyl-tRNA(Leu) + 23 L-Lysine-tRNA (Lys) + 6 L-Methionyl-tRNA (Met) + 11 L-Phenylalanyl-tRNA(Phe) + 19 L-Prolyl-tRNA(Pro) + 29 L-Seryl-tRNA(Ser) + 24 L-Threonyl-tRNA(Thr) + 34 L-Valyl-tRNA(Val) + 18 L-Aspartyl-tRNA(Asp) + 16 L-Glutamyl-tRNA(Glu) -> 1342 H+ + 1342 Phosphate + 671 ADP + 671 GDP + 6 tRNA(Tyr) + 35 tRNA(Ala) + 9 tRNA(Arg) + 13 tRNA(Asn) + 9 tRNA(Gln) + 30 tRNA(Gly) + 6 tRNA(His) + 16 tRNA(Ile) + 31 tRNA(Leu) + 23 tRNA(Lys) + 6 tRNA(Met) + 11 tRNA(Phe) + 19 tRNA(Pro) + 29 tRNA(Ser) + 24 tRNA(Thr) + 34 tRNA(Val) + 18 tRNA(Asp) + 16 tRNA (Glu) + PAS_chr2-1_0238_peptide  (cytoplasm)

15514. r_PAS_chr2-1_0242_peptide_translation
   1722 H2O + 861 ATP + 861 GTP + 15 L-Tyrosyl-tRNA(Tyr) + 30 L-Alanyl-tRNA(Ala) + 27 L-Arginyl-tRNA(Arg) + 17 L-Asparaginyl-tRNA(Asn) + 3 L-Cysteinyl-tRNA(Cys) + 18 L-Glutaminyl-tRNA(Gln) + 26 Glycyl-tRNA(Gly) + 12 L-Histidyl-tRNA(His) + 21 L-Isoleucyl-tRNA(Ile) + 41 L-Leucyl-tRNA(Leu) + 27 L-Lysine-tRNA (Lys) + 9 L-Methionyl-tRNA (Met) + 21 L-Phenylalanyl-tRNA(Phe) + 22 L-Prolyl-tRNA(Pro) + 40 L-Seryl-tRNA(Ser) + 12 L-Threonyl-tRNA(Thr) + 8 L-Tryptophanyl-tRNA(Trp) + 28 L-Valyl-tRNA(Val) + 22 L-Aspartyl-tRNA(Asp) + 31 L-Glutamyl-tRNA(Glu) -> 1722 H+ + 1722 Phosphate + 861 ADP + 861 GDP + 15 tRNA(Tyr) + 30 tRNA(Ala) + 27 tRNA(Arg) + 17 tRNA(Asn) + 3 tRNA(Cys) + 18 tRNA(Gln) + 26 tRNA(Gly) + 12 tRNA(His) + 21 tRNA(Ile) + 41 tRNA(Leu) + 27 tRNA(Lys) + 9 tRNA(Met) + 21 tRNA(Phe) + 22 tRNA(Pro) + 40 tRNA(Ser) + 12 tRNA(Thr) + 8 tRNA(Trp) + 28 tRNA(Val) + 22 tRNA(Asp) + 31 tRNA (Glu) + PAS_chr2-1_0242_peptide  (cytoplasm)

15515. r_PAS_chr2-1_0246_peptide_translation
   1550 H2O + 775 ATP + 775 GTP + 16 L-Tyrosyl-tRNA(Tyr) + 22 L-Alanyl-tRNA(Ala) + 17 L-Arginyl-tRNA(Arg) + 23 L-Asparaginyl-tRNA(Asn) + 16 L-Glutaminyl-tRNA(Gln) + 14 Glycyl-tRNA(Gly) + 7 L-Histidyl-tRNA(His) + 25 L-Isoleucyl-tRNA(Ile) + 46 L-Leucyl-tRNA(Leu) + 28 L-Lysine-tRNA (Lys) + 3 L-Methionyl-tRNA (Met) + 17 L-Phenylalanyl-tRNA(Phe) + 12 L-Prolyl-tRNA(Pro) + 26 L-Seryl-tRNA(Ser) + 23 L-Threonyl-tRNA(Thr) + 4 L-Tryptophanyl-tRNA(Trp) + 33 L-Valyl-tRNA(Val) + 28 L-Aspartyl-tRNA(Asp) + 27 L-Glutamyl-tRNA(Glu) -> 1550 H+ + 1550 Phosphate + 775 ADP + 775 GDP + 16 tRNA(Tyr) + 22 tRNA(Ala) + 17 tRNA(Arg) + 23 tRNA(Asn) + 16 tRNA(Gln) + 14 tRNA(Gly) + 7 tRNA(His) + 25 tRNA(Ile) + 46 tRNA(Leu) + 28 tRNA(Lys) + 3 tRNA(Met) + 17 tRNA(Phe) + 12 tRNA(Pro) + 26 tRNA(Ser) + 23 tRNA(Thr) + 4 tRNA(Trp) + 33 tRNA(Val) + 28 tRNA(Asp) + 27 tRNA (Glu) + PAS_chr2-1_0246_peptide  (cytoplasm)

15516. r_PAS_chr2-1_0256_peptide_translation
   3006 H2O + 1503 ATP + 1503 GTP + 34 L-Tyrosyl-tRNA(Tyr) + 32 L-Alanyl-tRNA(Ala) + 29 L-Arginyl-tRNA(Arg) + 34 L-Asparaginyl-tRNA(Asn) + 9 L-Cysteinyl-tRNA(Cys) + 21 L-Glutaminyl-tRNA(Gln) + 54 Glycyl-tRNA(Gly) + 23 L-Histidyl-tRNA(His) + 39 L-Isoleucyl-tRNA(Ile) + 84 L-Leucyl-tRNA(Leu) + 35 L-Lysine-tRNA (Lys) + 17 L-Methionyl-tRNA (Met) + 48 L-Phenylalanyl-tRNA(Phe) + 36 L-Prolyl-tRNA(Pro) + 62 L-Seryl-tRNA(Ser) + 47 L-Threonyl-tRNA(Thr) + 22 L-Tryptophanyl-tRNA(Trp) + 61 L-Valyl-tRNA(Val) + 38 L-Aspartyl-tRNA(Asp) + 26 L-Glutamyl-tRNA(Glu) -> 3006 H+ + 3006 Phosphate + 1503 ADP + 1503 GDP + 34 tRNA(Tyr) + 32 tRNA(Ala) + 29 tRNA(Arg) + 34 tRNA(Asn) + 9 tRNA(Cys) + 21 tRNA(Gln) + 54 tRNA(Gly) + 23 tRNA(His) + 39 tRNA(Ile) + 84 tRNA(Leu) + 35 tRNA(Lys) + 17 tRNA(Met) + 48 tRNA(Phe) + 36 tRNA(Pro) + 62 tRNA(Ser) + 47 tRNA(Thr) + 22 tRNA(Trp) + 61 tRNA(Val) + 38 tRNA(Asp) + 26 tRNA (Glu) + PAS_chr2-1_0256_peptide  (cytoplasm)

15517. r_PAS_chr2-1_0257_peptide_translation
   1742 H2O + 871 ATP + 871 GTP + 13 L-Tyrosyl-tRNA(Tyr) + 43 L-Alanyl-tRNA(Ala) + 12 L-Arginyl-tRNA(Arg) + 14 L-Asparaginyl-tRNA(Asn) + 7 L-Cysteinyl-tRNA(Cys) + 11 L-Glutaminyl-tRNA(Gln) + 33 Glycyl-tRNA(Gly) + 4 L-Histidyl-tRNA(His) + 31 L-Isoleucyl-tRNA(Ile) + 58 L-Leucyl-tRNA(Leu) + 11 L-Lysine-tRNA (Lys) + 11 L-Methionyl-tRNA (Met) + 32 L-Phenylalanyl-tRNA(Phe) + 14 L-Prolyl-tRNA(Pro) + 43 L-Seryl-tRNA(Ser) + 20 L-Threonyl-tRNA(Thr) + 7 L-Tryptophanyl-tRNA(Trp) + 43 L-Valyl-tRNA(Val) + 12 L-Aspartyl-tRNA(Asp) + 16 L-Glutamyl-tRNA(Glu) -> 1742 H+ + 1742 Phosphate + 871 ADP + 871 GDP + 13 tRNA(Tyr) + 43 tRNA(Ala) + 12 tRNA(Arg) + 14 tRNA(Asn) + 7 tRNA(Cys) + 11 tRNA(Gln) + 33 tRNA(Gly) + 4 tRNA(His) + 31 tRNA(Ile) + 58 tRNA(Leu) + 11 tRNA(Lys) + 11 tRNA(Met) + 32 tRNA(Phe) + 14 tRNA(Pro) + 43 tRNA(Ser) + 20 tRNA(Thr) + 7 tRNA(Trp) + 43 tRNA(Val) + 12 tRNA(Asp) + 16 tRNA (Glu) + PAS_chr2-1_0257_peptide  (cytoplasm)

15518. r_PAS_chr2-1_0263_peptide_translation
   7026 H2O + 3513 ATP + 3513 GTP + 75 L-Tyrosyl-tRNA(Tyr) + 86 L-Alanyl-tRNA(Ala) + 84 L-Arginyl-tRNA(Arg) + 92 L-Asparaginyl-tRNA(Asn) + 29 L-Cysteinyl-tRNA(Cys) + 61 L-Glutaminyl-tRNA(Gln) + 84 Glycyl-tRNA(Gly) + 36 L-Histidyl-tRNA(His) + 158 L-Isoleucyl-tRNA(Ile) + 228 L-Leucyl-tRNA(Leu) + 86 L-Lysine-tRNA (Lys) + 33 L-Methionyl-tRNA (Met) + 119 L-Phenylalanyl-tRNA(Phe) + 72 L-Prolyl-tRNA(Pro) + 157 L-Seryl-tRNA(Ser) + 88 L-Threonyl-tRNA(Thr) + 31 L-Tryptophanyl-tRNA(Trp) + 80 L-Valyl-tRNA(Val) + 70 L-Aspartyl-tRNA(Asp) + 87 L-Glutamyl-tRNA(Glu) -> 7026 H+ + 7026 Phosphate + 3513 ADP + 3513 GDP + 75 tRNA(Tyr) + 86 tRNA(Ala) + 84 tRNA(Arg) + 92 tRNA(Asn) + 29 tRNA(Cys) + 61 tRNA(Gln) + 84 tRNA(Gly) + 36 tRNA(His) + 158 tRNA(Ile) + 228 tRNA(Leu) + 86 tRNA(Lys) + 33 tRNA(Met) + 119 tRNA(Phe) + 72 tRNA(Pro) + 157 tRNA(Ser) + 88 tRNA(Thr) + 31 tRNA(Trp) + 80 tRNA(Val) + 70 tRNA(Asp) + 87 tRNA (Glu) + PAS_chr2-1_0263_peptide  (cytoplasm)

15519. r_PAS_chr2-1_0269_peptide_translation
   2014 H2O + 1007 ATP + 1007 GTP + 20 L-Tyrosyl-tRNA(Tyr) + 31 L-Alanyl-tRNA(Ala) + 14 L-Arginyl-tRNA(Arg) + 25 L-Asparaginyl-tRNA(Asn) + L-Cysteinyl-tRNA(Cys) + 14 L-Glutaminyl-tRNA(Gln) + 25 Glycyl-tRNA(Gly) + 8 L-Histidyl-tRNA(His) + 37 L-Isoleucyl-tRNA(Ile) + 43 L-Leucyl-tRNA(Leu) + 37 L-Lysine-tRNA (Lys) + 8 L-Methionyl-tRNA (Met) + 26 L-Phenylalanyl-tRNA(Phe) + 20 L-Prolyl-tRNA(Pro) + 42 L-Seryl-tRNA(Ser) + 42 L-Threonyl-tRNA(Thr) + 4 L-Tryptophanyl-tRNA(Trp) + 38 L-Valyl-tRNA(Val) + 38 L-Aspartyl-tRNA(Asp) + 30 L-Glutamyl-tRNA(Glu) -> 2014 H+ + 2014 Phosphate + 1007 ADP + 1007 GDP + 20 tRNA(Tyr) + 31 tRNA(Ala) + 14 tRNA(Arg) + 25 tRNA(Asn) + tRNA(Cys) + 14 tRNA(Gln) + 25 tRNA(Gly) + 8 tRNA(His) + 37 tRNA(Ile) + 43 tRNA(Leu) + 37 tRNA(Lys) + 8 tRNA(Met) + 26 tRNA(Phe) + 20 tRNA(Pro) + 42 tRNA(Ser) + 42 tRNA(Thr) + 4 tRNA(Trp) + 38 tRNA(Val) + 38 tRNA(Asp) + 30 tRNA (Glu) + PAS_chr2-1_0269_peptide  (cytoplasm)

15520. r_PAS_chr2-1_0273_peptide_translation
   1218 H2O + 609 ATP + 609 GTP + 12 L-Tyrosyl-tRNA(Tyr) + 14 L-Alanyl-tRNA(Ala) + 9 L-Arginyl-tRNA(Arg) + 18 L-Asparaginyl-tRNA(Asn) + 5 L-Cysteinyl-tRNA(Cys) + 11 L-Glutaminyl-tRNA(Gln) + 20 Glycyl-tRNA(Gly) + 9 L-Histidyl-tRNA(His) + 15 L-Isoleucyl-tRNA(Ile) + 38 L-Leucyl-tRNA(Leu) + 15 L-Lysine-tRNA (Lys) + 7 L-Methionyl-tRNA (Met) + 17 L-Phenylalanyl-tRNA(Phe) + 12 L-Prolyl-tRNA(Pro) + 24 L-Seryl-tRNA(Ser) + 16 L-Threonyl-tRNA(Thr) + 2 L-Tryptophanyl-tRNA(Trp) + 24 L-Valyl-tRNA(Val) + 17 L-Aspartyl-tRNA(Asp) + 19 L-Glutamyl-tRNA(Glu) -> 1218 H+ + 1218 Phosphate + 609 ADP + 609 GDP + 12 tRNA(Tyr) + 14 tRNA(Ala) + 9 tRNA(Arg) + 18 tRNA(Asn) + 5 tRNA(Cys) + 11 tRNA(Gln) + 20 tRNA(Gly) + 9 tRNA(His) + 15 tRNA(Ile) + 38 tRNA(Leu) + 15 tRNA(Lys) + 7 tRNA(Met) + 17 tRNA(Phe) + 12 tRNA(Pro) + 24 tRNA(Ser) + 16 tRNA(Thr) + 2 tRNA(Trp) + 24 tRNA(Val) + 17 tRNA(Asp) + 19 tRNA (Glu) + PAS_chr2-1_0273_peptide  (cytoplasm)

15521. r_PAS_chr2-1_0279_peptide_translation
   2214 H2O + 1107 ATP + 1107 GTP + 25 L-Tyrosyl-tRNA(Tyr) + 25 L-Alanyl-tRNA(Ala) + 31 L-Arginyl-tRNA(Arg) + 28 L-Asparaginyl-tRNA(Asn) + 6 L-Cysteinyl-tRNA(Cys) + 14 L-Glutaminyl-tRNA(Gln) + 29 Glycyl-tRNA(Gly) + 14 L-Histidyl-tRNA(His) + 35 L-Isoleucyl-tRNA(Ile) + 67 L-Leucyl-tRNA(Leu) + 29 L-Lysine-tRNA (Lys) + 16 L-Methionyl-tRNA (Met) + 32 L-Phenylalanyl-tRNA(Phe) + 21 L-Prolyl-tRNA(Pro) + 42 L-Seryl-tRNA(Ser) + 37 L-Threonyl-tRNA(Thr) + 9 L-Tryptophanyl-tRNA(Trp) + 42 L-Valyl-tRNA(Val) + 25 L-Aspartyl-tRNA(Asp) + 26 L-Glutamyl-tRNA(Glu) -> 2214 H+ + 2214 Phosphate + 1107 ADP + 1107 GDP + 25 tRNA(Tyr) + 25 tRNA(Ala) + 31 tRNA(Arg) + 28 tRNA(Asn) + 6 tRNA(Cys) + 14 tRNA(Gln) + 29 tRNA(Gly) + 14 tRNA(His) + 35 tRNA(Ile) + 67 tRNA(Leu) + 29 tRNA(Lys) + 16 tRNA(Met) + 32 tRNA(Phe) + 21 tRNA(Pro) + 42 tRNA(Ser) + 37 tRNA(Thr) + 9 tRNA(Trp) + 42 tRNA(Val) + 25 tRNA(Asp) + 26 tRNA (Glu) + PAS_chr2-1_0279_peptide  (cytoplasm)

15522. r_PAS_chr2-1_0280_peptide_translation
   5882 H2O + 2941 ATP + 2941 GTP + 66 L-Tyrosyl-tRNA(Tyr) + 114 L-Alanyl-tRNA(Ala) + 63 L-Arginyl-tRNA(Arg) + 63 L-Asparaginyl-tRNA(Asn) + 17 L-Cysteinyl-tRNA(Cys) + 63 L-Glutaminyl-tRNA(Gln) + 91 Glycyl-tRNA(Gly) + 25 L-Histidyl-tRNA(His) + 80 L-Isoleucyl-tRNA(Ile) + 149 L-Leucyl-tRNA(Leu) + 59 L-Lysine-tRNA (Lys) + 38 L-Methionyl-tRNA (Met) + 92 L-Phenylalanyl-tRNA(Phe) + 60 L-Prolyl-tRNA(Pro) + 113 L-Seryl-tRNA(Ser) + 85 L-Threonyl-tRNA(Thr) + 20 L-Tryptophanyl-tRNA(Trp) + 117 L-Valyl-tRNA(Val) + 70 L-Aspartyl-tRNA(Asp) + 85 L-Glutamyl-tRNA(Glu) -> 5882 H+ + 5882 Phosphate + 2941 ADP + 2941 GDP + 66 tRNA(Tyr) + 114 tRNA(Ala) + 63 tRNA(Arg) + 63 tRNA(Asn) + 17 tRNA(Cys) + 63 tRNA(Gln) + 91 tRNA(Gly) + 25 tRNA(His) + 80 tRNA(Ile) + 149 tRNA(Leu) + 59 tRNA(Lys) + 38 tRNA(Met) + 92 tRNA(Phe) + 60 tRNA(Pro) + 113 tRNA(Ser) + 85 tRNA(Thr) + 20 tRNA(Trp) + 117 tRNA(Val) + 70 tRNA(Asp) + 85 tRNA (Glu) + PAS_chr2-1_0280_peptide  (cytoplasm)

15523. r_PAS_chr2-1_0292_peptide_translation
   810 H2O + 405 ATP + 405 GTP + 7 L-Tyrosyl-tRNA(Tyr) + 12 L-Alanyl-tRNA(Ala) + 3 L-Arginyl-tRNA(Arg) + 13 L-Asparaginyl-tRNA(Asn) + 6 L-Cysteinyl-tRNA(Cys) + 13 L-Glutaminyl-tRNA(Gln) + 10 Glycyl-tRNA(Gly) + 6 L-Histidyl-tRNA(His) + 13 L-Isoleucyl-tRNA(Ile) + 14 L-Leucyl-tRNA(Leu) + 11 L-Lysine-tRNA (Lys) + 5 L-Methionyl-tRNA (Met) + 7 L-Phenylalanyl-tRNA(Phe) + 13 L-Prolyl-tRNA(Pro) + 12 L-Seryl-tRNA(Ser) + 21 L-Threonyl-tRNA(Thr) + 2 L-Tryptophanyl-tRNA(Trp) + 15 L-Valyl-tRNA(Val) + 9 L-Aspartyl-tRNA(Asp) + 10 L-Glutamyl-tRNA(Glu) -> 810 H+ + 810 Phosphate + 405 ADP + 405 GDP + 7 tRNA(Tyr) + 12 tRNA(Ala) + 3 tRNA(Arg) + 13 tRNA(Asn) + 6 tRNA(Cys) + 13 tRNA(Gln) + 10 tRNA(Gly) + 6 tRNA(His) + 13 tRNA(Ile) + 14 tRNA(Leu) + 11 tRNA(Lys) + 5 tRNA(Met) + 7 tRNA(Phe) + 13 tRNA(Pro) + 12 tRNA(Ser) + 21 tRNA(Thr) + 2 tRNA(Trp) + 15 tRNA(Val) + 9 tRNA(Asp) + 10 tRNA (Glu) + PAS_chr2-1_0292_peptide  (cytoplasm)

15524. r_PAS_chr2-1_0303_peptide_translation
   1750 H2O + 875 ATP + 875 GTP + 15 L-Tyrosyl-tRNA(Tyr) + 27 L-Alanyl-tRNA(Ala) + 17 L-Arginyl-tRNA(Arg) + 16 L-Asparaginyl-tRNA(Asn) + 7 L-Cysteinyl-tRNA(Cys) + 11 L-Glutaminyl-tRNA(Gln) + 28 Glycyl-tRNA(Gly) + 19 L-Histidyl-tRNA(His) + 40 L-Isoleucyl-tRNA(Ile) + 36 L-Leucyl-tRNA(Leu) + 26 L-Lysine-tRNA (Lys) + 12 L-Methionyl-tRNA (Met) + 24 L-Phenylalanyl-tRNA(Phe) + 19 L-Prolyl-tRNA(Pro) + 25 L-Seryl-tRNA(Ser) + 31 L-Threonyl-tRNA(Thr) + 4 L-Tryptophanyl-tRNA(Trp) + 41 L-Valyl-tRNA(Val) + 17 L-Aspartyl-tRNA(Asp) + 22 L-Glutamyl-tRNA(Glu) -> 1750 H+ + 1750 Phosphate + 875 ADP + 875 GDP + 15 tRNA(Tyr) + 27 tRNA(Ala) + 17 tRNA(Arg) + 16 tRNA(Asn) + 7 tRNA(Cys) + 11 tRNA(Gln) + 28 tRNA(Gly) + 19 tRNA(His) + 40 tRNA(Ile) + 36 tRNA(Leu) + 26 tRNA(Lys) + 12 tRNA(Met) + 24 tRNA(Phe) + 19 tRNA(Pro) + 25 tRNA(Ser) + 31 tRNA(Thr) + 4 tRNA(Trp) + 41 tRNA(Val) + 17 tRNA(Asp) + 22 tRNA (Glu) + PAS_chr2-1_0303_peptide  (cytoplasm)

15525. r_PAS_chr2-1_0307_peptide_translation
   3150 H2O + 1575 ATP + 1575 GTP + 48 L-Tyrosyl-tRNA(Tyr) + 43 L-Alanyl-tRNA(Ala) + 30 L-Arginyl-tRNA(Arg) + 65 L-Asparaginyl-tRNA(Asn) + 6 L-Cysteinyl-tRNA(Cys) + 21 L-Glutaminyl-tRNA(Gln) + 43 Glycyl-tRNA(Gly) + 11 L-Histidyl-tRNA(His) + 36 L-Isoleucyl-tRNA(Ile) + 62 L-Leucyl-tRNA(Leu) + 31 L-Lysine-tRNA (Lys) + 12 L-Methionyl-tRNA (Met) + 45 L-Phenylalanyl-tRNA(Phe) + 33 L-Prolyl-tRNA(Pro) + 49 L-Seryl-tRNA(Ser) + 65 L-Threonyl-tRNA(Thr) + 15 L-Tryptophanyl-tRNA(Trp) + 50 L-Valyl-tRNA(Val) + 64 L-Aspartyl-tRNA(Asp) + 58 L-Glutamyl-tRNA(Glu) -> 3150 H+ + 3150 Phosphate + 1575 ADP + 1575 GDP + 48 tRNA(Tyr) + 43 tRNA(Ala) + 30 tRNA(Arg) + 65 tRNA(Asn) + 6 tRNA(Cys) + 21 tRNA(Gln) + 43 tRNA(Gly) + 11 tRNA(His) + 36 tRNA(Ile) + 62 tRNA(Leu) + 31 tRNA(Lys) + 12 tRNA(Met) + 45 tRNA(Phe) + 33 tRNA(Pro) + 49 tRNA(Ser) + 65 tRNA(Thr) + 15 tRNA(Trp) + 50 tRNA(Val) + 64 tRNA(Asp) + 58 tRNA (Glu) + PAS_chr2-1_0307_peptide  (cytoplasm)

15526. r_PAS_chr2-1_0308_peptide_translation
   2022 H2O + 1011 ATP + 1011 GTP + 24 L-Tyrosyl-tRNA(Tyr) + 27 L-Alanyl-tRNA(Ala) + 24 L-Arginyl-tRNA(Arg) + 23 L-Asparaginyl-tRNA(Asn) + 3 L-Cysteinyl-tRNA(Cys) + 15 L-Glutaminyl-tRNA(Gln) + 33 Glycyl-tRNA(Gly) + 12 L-Histidyl-tRNA(His) + 34 L-Isoleucyl-tRNA(Ile) + 44 L-Leucyl-tRNA(Leu) + 44 L-Lysine-tRNA (Lys) + 8 L-Methionyl-tRNA (Met) + 26 L-Phenylalanyl-tRNA(Phe) + 26 L-Prolyl-tRNA(Pro) + 27 L-Seryl-tRNA(Ser) + 21 L-Threonyl-tRNA(Thr) + 5 L-Tryptophanyl-tRNA(Trp) + 35 L-Valyl-tRNA(Val) + 33 L-Aspartyl-tRNA(Asp) + 41 L-Glutamyl-tRNA(Glu) -> 2022 H+ + 2022 Phosphate + 1011 ADP + 1011 GDP + 24 tRNA(Tyr) + 27 tRNA(Ala) + 24 tRNA(Arg) + 23 tRNA(Asn) + 3 tRNA(Cys) + 15 tRNA(Gln) + 33 tRNA(Gly) + 12 tRNA(His) + 34 tRNA(Ile) + 44 tRNA(Leu) + 44 tRNA(Lys) + 8 tRNA(Met) + 26 tRNA(Phe) + 26 tRNA(Pro) + 27 tRNA(Ser) + 21 tRNA(Thr) + 5 tRNA(Trp) + 35 tRNA(Val) + 33 tRNA(Asp) + 41 tRNA (Glu) + PAS_chr2-1_0308_peptide  (cytoplasm)

15527. r_PAS_chr2-1_0311_peptide_translation
   4166 H2O + 2083 ATP + 2083 GTP + 41 L-Tyrosyl-tRNA(Tyr) + 59 L-Alanyl-tRNA(Ala) + 49 L-Arginyl-tRNA(Arg) + 58 L-Asparaginyl-tRNA(Asn) + 10 L-Cysteinyl-tRNA(Cys) + 33 L-Glutaminyl-tRNA(Gln) + 59 Glycyl-tRNA(Gly) + 21 L-Histidyl-tRNA(His) + 72 L-Isoleucyl-tRNA(Ile) + 106 L-Leucyl-tRNA(Leu) + 77 L-Lysine-tRNA (Lys) + 9 L-Methionyl-tRNA (Met) + 63 L-Phenylalanyl-tRNA(Phe) + 44 L-Prolyl-tRNA(Pro) + 93 L-Seryl-tRNA(Ser) + 40 L-Threonyl-tRNA(Thr) + 6 L-Tryptophanyl-tRNA(Trp) + 61 L-Valyl-tRNA(Val) + 69 L-Aspartyl-tRNA(Asp) + 71 L-Glutamyl-tRNA(Glu) -> 4166 H+ + 4166 Phosphate + 2083 ADP + 2083 GDP + 41 tRNA(Tyr) + 59 tRNA(Ala) + 49 tRNA(Arg) + 58 tRNA(Asn) + 10 tRNA(Cys) + 33 tRNA(Gln) + 59 tRNA(Gly) + 21 tRNA(His) + 72 tRNA(Ile) + 106 tRNA(Leu) + 77 tRNA(Lys) + 9 tRNA(Met) + 63 tRNA(Phe) + 44 tRNA(Pro) + 93 tRNA(Ser) + 40 tRNA(Thr) + 6 tRNA(Trp) + 61 tRNA(Val) + 69 tRNA(Asp) + 71 tRNA (Glu) + PAS_chr2-1_0311_peptide  (cytoplasm)

15528. r_PAS_chr2-1_0313_peptide_translation
   1446 H2O + 723 ATP + 723 GTP + 8 L-Tyrosyl-tRNA(Tyr) + 30 L-Alanyl-tRNA(Ala) + 7 L-Arginyl-tRNA(Arg) + 14 L-Asparaginyl-tRNA(Asn) + 8 L-Cysteinyl-tRNA(Cys) + 6 L-Glutaminyl-tRNA(Gln) + 28 Glycyl-tRNA(Gly) + 9 L-Histidyl-tRNA(His) + 25 L-Isoleucyl-tRNA(Ile) + 30 L-Leucyl-tRNA(Leu) + 29 L-Lysine-tRNA (Lys) + 5 L-Methionyl-tRNA (Met) + 11 L-Phenylalanyl-tRNA(Phe) + 16 L-Prolyl-tRNA(Pro) + 21 L-Seryl-tRNA(Ser) + 28 L-Threonyl-tRNA(Thr) + 3 L-Tryptophanyl-tRNA(Trp) + 40 L-Valyl-tRNA(Val) + 23 L-Aspartyl-tRNA(Asp) + 20 L-Glutamyl-tRNA(Glu) -> 1446 H+ + 1446 Phosphate + 723 ADP + 723 GDP + 8 tRNA(Tyr) + 30 tRNA(Ala) + 7 tRNA(Arg) + 14 tRNA(Asn) + 8 tRNA(Cys) + 6 tRNA(Gln) + 28 tRNA(Gly) + 9 tRNA(His) + 25 tRNA(Ile) + 30 tRNA(Leu) + 29 tRNA(Lys) + 5 tRNA(Met) + 11 tRNA(Phe) + 16 tRNA(Pro) + 21 tRNA(Ser) + 28 tRNA(Thr) + 3 tRNA(Trp) + 40 tRNA(Val) + 23 tRNA(Asp) + 20 tRNA (Glu) + PAS_chr2-1_0313_peptide  (cytoplasm)

15529. r_PAS_chr2-1_0343_peptide_translation
   1994 H2O + 997 ATP + 997 GTP + 23 L-Tyrosyl-tRNA(Tyr) + 31 L-Alanyl-tRNA(Ala) + 15 L-Arginyl-tRNA(Arg) + 30 L-Asparaginyl-tRNA(Asn) + 9 L-Cysteinyl-tRNA(Cys) + 10 L-Glutaminyl-tRNA(Gln) + 37 Glycyl-tRNA(Gly) + 17 L-Histidyl-tRNA(His) + 27 L-Isoleucyl-tRNA(Ile) + 43 L-Leucyl-tRNA(Leu) + 33 L-Lysine-tRNA (Lys) + 8 L-Methionyl-tRNA (Met) + 26 L-Phenylalanyl-tRNA(Phe) + 21 L-Prolyl-tRNA(Pro) + 37 L-Seryl-tRNA(Ser) + 29 L-Threonyl-tRNA(Thr) + 5 L-Tryptophanyl-tRNA(Trp) + 32 L-Valyl-tRNA(Val) + 38 L-Aspartyl-tRNA(Asp) + 27 L-Glutamyl-tRNA(Glu) -> 1994 H+ + 1994 Phosphate + 997 ADP + 997 GDP + 23 tRNA(Tyr) + 31 tRNA(Ala) + 15 tRNA(Arg) + 30 tRNA(Asn) + 9 tRNA(Cys) + 10 tRNA(Gln) + 37 tRNA(Gly) + 17 tRNA(His) + 27 tRNA(Ile) + 43 tRNA(Leu) + 33 tRNA(Lys) + 8 tRNA(Met) + 26 tRNA(Phe) + 21 tRNA(Pro) + 37 tRNA(Ser) + 29 tRNA(Thr) + 5 tRNA(Trp) + 32 tRNA(Val) + 38 tRNA(Asp) + 27 tRNA (Glu) + PAS_chr2-1_0343_peptide  (cytoplasm)

15530. r_PAS_chr2-1_0344_peptide_translation
   438 H2O + 219 ATP + 219 GTP + 2 L-Tyrosyl-tRNA(Tyr) + 5 L-Alanyl-tRNA(Ala) + 8 L-Arginyl-tRNA(Arg) + 4 L-Asparaginyl-tRNA(Asn) + 6 L-Cysteinyl-tRNA(Cys) + 6 L-Glutaminyl-tRNA(Gln) + 4 Glycyl-tRNA(Gly) + L-Histidyl-tRNA(His) + 5 L-Isoleucyl-tRNA(Ile) + 10 L-Leucyl-tRNA(Leu) + 11 L-Lysine-tRNA (Lys) + 5 L-Methionyl-tRNA (Met) + 2 L-Phenylalanyl-tRNA(Phe) + 6 L-Prolyl-tRNA(Pro) + 6 L-Seryl-tRNA(Ser) + 6 L-Threonyl-tRNA(Thr) + 5 L-Valyl-tRNA(Val) + 9 L-Aspartyl-tRNA(Asp) + 8 L-Glutamyl-tRNA(Glu) -> 438 H+ + 438 Phosphate + 219 ADP + 219 GDP + 2 tRNA(Tyr) + 5 tRNA(Ala) + 8 tRNA(Arg) + 4 tRNA(Asn) + 6 tRNA(Cys) + 6 tRNA(Gln) + 4 tRNA(Gly) + tRNA(His) + 5 tRNA(Ile) + 10 tRNA(Leu) + 11 tRNA(Lys) + 5 tRNA(Met) + 2 tRNA(Phe) + 6 tRNA(Pro) + 6 tRNA(Ser) + 6 tRNA(Thr) + 5 tRNA(Val) + 9 tRNA(Asp) + 8 tRNA (Glu) + PAS_chr2-1_0344_peptide  (cytoplasm)

15531. r_PAS_chr2-1_0346_peptide_translation
   2982 H2O + 1491 ATP + 1491 GTP + 34 L-Tyrosyl-tRNA(Tyr) + 43 L-Alanyl-tRNA(Ala) + 27 L-Arginyl-tRNA(Arg) + 46 L-Asparaginyl-tRNA(Asn) + 13 L-Cysteinyl-tRNA(Cys) + 22 L-Glutaminyl-tRNA(Gln) + 44 Glycyl-tRNA(Gly) + 16 L-Histidyl-tRNA(His) + 42 L-Isoleucyl-tRNA(Ile) + 76 L-Leucyl-tRNA(Leu) + 56 L-Lysine-tRNA (Lys) + 8 L-Methionyl-tRNA (Met) + 32 L-Phenylalanyl-tRNA(Phe) + 35 L-Prolyl-tRNA(Pro) + 55 L-Seryl-tRNA(Ser) + 40 L-Threonyl-tRNA(Thr) + 14 L-Tryptophanyl-tRNA(Trp) + 49 L-Valyl-tRNA(Val) + 41 L-Aspartyl-tRNA(Asp) + 52 L-Glutamyl-tRNA(Glu) -> 2982 H+ + 2982 Phosphate + 1491 ADP + 1491 GDP + 34 tRNA(Tyr) + 43 tRNA(Ala) + 27 tRNA(Arg) + 46 tRNA(Asn) + 13 tRNA(Cys) + 22 tRNA(Gln) + 44 tRNA(Gly) + 16 tRNA(His) + 42 tRNA(Ile) + 76 tRNA(Leu) + 56 tRNA(Lys) + 8 tRNA(Met) + 32 tRNA(Phe) + 35 tRNA(Pro) + 55 tRNA(Ser) + 40 tRNA(Thr) + 14 tRNA(Trp) + 49 tRNA(Val) + 41 tRNA(Asp) + 52 tRNA (Glu) + PAS_chr2-1_0346_peptide  (cytoplasm)

15532. r_PAS_chr2-1_0351_peptide_translation
   2254 H2O + 1127 ATP + 1127 GTP + 26 L-Tyrosyl-tRNA(Tyr) + 47 L-Alanyl-tRNA(Ala) + 20 L-Arginyl-tRNA(Arg) + 33 L-Asparaginyl-tRNA(Asn) + 5 L-Cysteinyl-tRNA(Cys) + 7 L-Glutaminyl-tRNA(Gln) + 51 Glycyl-tRNA(Gly) + 5 L-Histidyl-tRNA(His) + 46 L-Isoleucyl-tRNA(Ile) + 50 L-Leucyl-tRNA(Leu) + 20 L-Lysine-tRNA (Lys) + 10 L-Methionyl-tRNA (Met) + 40 L-Phenylalanyl-tRNA(Phe) + 23 L-Prolyl-tRNA(Pro) + 45 L-Seryl-tRNA(Ser) + 20 L-Threonyl-tRNA(Thr) + 13 L-Tryptophanyl-tRNA(Trp) + 61 L-Valyl-tRNA(Val) + 15 L-Aspartyl-tRNA(Asp) + 26 L-Glutamyl-tRNA(Glu) -> 2254 H+ + 2254 Phosphate + 1127 ADP + 1127 GDP + 26 tRNA(Tyr) + 47 tRNA(Ala) + 20 tRNA(Arg) + 33 tRNA(Asn) + 5 tRNA(Cys) + 7 tRNA(Gln) + 51 tRNA(Gly) + 5 tRNA(His) + 46 tRNA(Ile) + 50 tRNA(Leu) + 20 tRNA(Lys) + 10 tRNA(Met) + 40 tRNA(Phe) + 23 tRNA(Pro) + 45 tRNA(Ser) + 20 tRNA(Thr) + 13 tRNA(Trp) + 61 tRNA(Val) + 15 tRNA(Asp) + 26 tRNA (Glu) + PAS_chr2-1_0351_peptide  (cytoplasm)

15533. r_PAS_chr2-1_0358_peptide_translation
   1566 H2O + 783 ATP + 783 GTP + 11 L-Tyrosyl-tRNA(Tyr) + 26 L-Alanyl-tRNA(Ala) + 17 L-Arginyl-tRNA(Arg) + 19 L-Asparaginyl-tRNA(Asn) + 8 L-Cysteinyl-tRNA(Cys) + 14 L-Glutaminyl-tRNA(Gln) + 23 Glycyl-tRNA(Gly) + 9 L-Histidyl-tRNA(His) + 27 L-Isoleucyl-tRNA(Ile) + 44 L-Leucyl-tRNA(Leu) + 19 L-Lysine-tRNA (Lys) + 13 L-Methionyl-tRNA (Met) + 12 L-Phenylalanyl-tRNA(Phe) + 18 L-Prolyl-tRNA(Pro) + 29 L-Seryl-tRNA(Ser) + 28 L-Threonyl-tRNA(Thr) + 2 L-Tryptophanyl-tRNA(Trp) + 27 L-Valyl-tRNA(Val) + 25 L-Aspartyl-tRNA(Asp) + 20 L-Glutamyl-tRNA(Glu) -> 1566 H+ + 1566 Phosphate + 783 ADP + 783 GDP + 11 tRNA(Tyr) + 26 tRNA(Ala) + 17 tRNA(Arg) + 19 tRNA(Asn) + 8 tRNA(Cys) + 14 tRNA(Gln) + 23 tRNA(Gly) + 9 tRNA(His) + 27 tRNA(Ile) + 44 tRNA(Leu) + 19 tRNA(Lys) + 13 tRNA(Met) + 12 tRNA(Phe) + 18 tRNA(Pro) + 29 tRNA(Ser) + 28 tRNA(Thr) + 2 tRNA(Trp) + 27 tRNA(Val) + 25 tRNA(Asp) + 20 tRNA (Glu) + PAS_chr2-1_0358_peptide  (cytoplasm)

15534. r_PAS_chr2-1_0359_peptide_translation
   970 H2O + 485 ATP + 485 GTP + 10 L-Tyrosyl-tRNA(Tyr) + 11 L-Alanyl-tRNA(Ala) + 12 L-Arginyl-tRNA(Arg) + 9 L-Asparaginyl-tRNA(Asn) + 6 L-Cysteinyl-tRNA(Cys) + 11 L-Glutaminyl-tRNA(Gln) + 12 Glycyl-tRNA(Gly) + 6 L-Histidyl-tRNA(His) + 13 L-Isoleucyl-tRNA(Ile) + 20 L-Leucyl-tRNA(Leu) + 17 L-Lysine-tRNA (Lys) + 11 L-Methionyl-tRNA (Met) + 9 L-Phenylalanyl-tRNA(Phe) + 23 L-Prolyl-tRNA(Pro) + 9 L-Seryl-tRNA(Ser) + 19 L-Threonyl-tRNA(Thr) + 16 L-Valyl-tRNA(Val) + 14 L-Aspartyl-tRNA(Asp) + 14 L-Glutamyl-tRNA(Glu) -> 970 H+ + 970 Phosphate + 485 ADP + 485 GDP + 10 tRNA(Tyr) + 11 tRNA(Ala) + 12 tRNA(Arg) + 9 tRNA(Asn) + 6 tRNA(Cys) + 11 tRNA(Gln) + 12 tRNA(Gly) + 6 tRNA(His) + 13 tRNA(Ile) + 20 tRNA(Leu) + 17 tRNA(Lys) + 11 tRNA(Met) + 9 tRNA(Phe) + 23 tRNA(Pro) + 9 tRNA(Ser) + 19 tRNA(Thr) + 16 tRNA(Val) + 14 tRNA(Asp) + 14 tRNA (Glu) + PAS_chr2-1_0359_peptide  (cytoplasm)

15535. r_PAS_chr2-1_0360_peptide_translation
   1466 H2O + 733 ATP + 733 GTP + 12 L-Tyrosyl-tRNA(Tyr) + 20 L-Alanyl-tRNA(Ala) + 18 L-Arginyl-tRNA(Arg) + 14 L-Asparaginyl-tRNA(Asn) + 4 L-Cysteinyl-tRNA(Cys) + 13 L-Glutaminyl-tRNA(Gln) + 29 Glycyl-tRNA(Gly) + 9 L-Histidyl-tRNA(His) + 21 L-Isoleucyl-tRNA(Ile) + 45 L-Leucyl-tRNA(Leu) + 21 L-Lysine-tRNA (Lys) + 3 L-Methionyl-tRNA (Met) + 16 L-Phenylalanyl-tRNA(Phe) + 14 L-Prolyl-tRNA(Pro) + 35 L-Seryl-tRNA(Ser) + 17 L-Threonyl-tRNA(Thr) + 2 L-Tryptophanyl-tRNA(Trp) + 31 L-Valyl-tRNA(Val) + 19 L-Aspartyl-tRNA(Asp) + 23 L-Glutamyl-tRNA(Glu) -> 1466 H+ + 1466 Phosphate + 733 ADP + 733 GDP + 12 tRNA(Tyr) + 20 tRNA(Ala) + 18 tRNA(Arg) + 14 tRNA(Asn) + 4 tRNA(Cys) + 13 tRNA(Gln) + 29 tRNA(Gly) + 9 tRNA(His) + 21 tRNA(Ile) + 45 tRNA(Leu) + 21 tRNA(Lys) + 3 tRNA(Met) + 16 tRNA(Phe) + 14 tRNA(Pro) + 35 tRNA(Ser) + 17 tRNA(Thr) + 2 tRNA(Trp) + 31 tRNA(Val) + 19 tRNA(Asp) + 23 tRNA (Glu) + PAS_chr2-1_0360_peptide  (cytoplasm)

15536. r_PAS_chr2-1_0363_peptide_translation
   490 H2O + 245 ATP + 245 GTP + 5 L-Tyrosyl-tRNA(Tyr) + 14 L-Alanyl-tRNA(Ala) + 8 L-Arginyl-tRNA(Arg) + 5 L-Asparaginyl-tRNA(Asn) + 2 L-Glutaminyl-tRNA(Gln) + 6 Glycyl-tRNA(Gly) + 8 L-Histidyl-tRNA(His) + 3 L-Isoleucyl-tRNA(Ile) + 6 L-Leucyl-tRNA(Leu) + 10 L-Lysine-tRNA (Lys) + 2 L-Methionyl-tRNA (Met) + 8 L-Phenylalanyl-tRNA(Phe) + 5 L-Prolyl-tRNA(Pro) + 5 L-Seryl-tRNA(Ser) + 8 L-Threonyl-tRNA(Thr) + 4 L-Tryptophanyl-tRNA(Trp) + 9 L-Valyl-tRNA(Val) + 8 L-Aspartyl-tRNA(Asp) + 6 L-Glutamyl-tRNA(Glu) -> 490 H+ + 490 Phosphate + 245 ADP + 245 GDP + 5 tRNA(Tyr) + 14 tRNA(Ala) + 8 tRNA(Arg) + 5 tRNA(Asn) + 2 tRNA(Gln) + 6 tRNA(Gly) + 8 tRNA(His) + 3 tRNA(Ile) + 6 tRNA(Leu) + 10 tRNA(Lys) + 2 tRNA(Met) + 8 tRNA(Phe) + 5 tRNA(Pro) + 5 tRNA(Ser) + 8 tRNA(Thr) + 4 tRNA(Trp) + 9 tRNA(Val) + 8 tRNA(Asp) + 6 tRNA (Glu) + PAS_chr2-1_0363_peptide  (cytoplasm)

15537. r_PAS_chr2-1_0368_peptide_translation
   3138 H2O + 1569 ATP + 1569 GTP + 17 L-Tyrosyl-tRNA(Tyr) + 58 L-Alanyl-tRNA(Ala) + 35 L-Arginyl-tRNA(Arg) + 24 L-Asparaginyl-tRNA(Asn) + 10 L-Cysteinyl-tRNA(Cys) + 23 L-Glutaminyl-tRNA(Gln) + 61 Glycyl-tRNA(Gly) + 18 L-Histidyl-tRNA(His) + 57 L-Isoleucyl-tRNA(Ile) + 60 L-Leucyl-tRNA(Leu) + 65 L-Lysine-tRNA (Lys) + 16 L-Methionyl-tRNA (Met) + 32 L-Phenylalanyl-tRNA(Phe) + 38 L-Prolyl-tRNA(Pro) + 46 L-Seryl-tRNA(Ser) + 48 L-Threonyl-tRNA(Thr) + 6 L-Tryptophanyl-tRNA(Trp) + 49 L-Valyl-tRNA(Val) + 57 L-Aspartyl-tRNA(Asp) + 64 L-Glutamyl-tRNA(Glu) -> 3138 H+ + 3138 Phosphate + 1569 ADP + 1569 GDP + 17 tRNA(Tyr) + 58 tRNA(Ala) + 35 tRNA(Arg) + 24 tRNA(Asn) + 10 tRNA(Cys) + 23 tRNA(Gln) + 61 tRNA(Gly) + 18 tRNA(His) + 57 tRNA(Ile) + 60 tRNA(Leu) + 65 tRNA(Lys) + 16 tRNA(Met) + 32 tRNA(Phe) + 38 tRNA(Pro) + 46 tRNA(Ser) + 48 tRNA(Thr) + 6 tRNA(Trp) + 49 tRNA(Val) + 57 tRNA(Asp) + 64 tRNA (Glu) + PAS_chr2-1_0368_peptide  (cytoplasm)

15538. r_PAS_chr2-1_0383_peptide_translation
   2006 H2O + 1003 ATP + 1003 GTP + 19 L-Tyrosyl-tRNA(Tyr) + 30 L-Alanyl-tRNA(Ala) + 30 L-Arginyl-tRNA(Arg) + 19 L-Asparaginyl-tRNA(Asn) + 9 L-Cysteinyl-tRNA(Cys) + 18 L-Glutaminyl-tRNA(Gln) + 37 Glycyl-tRNA(Gly) + 16 L-Histidyl-tRNA(His) + 27 L-Isoleucyl-tRNA(Ile) + 49 L-Leucyl-tRNA(Leu) + 29 L-Lysine-tRNA (Lys) + 11 L-Methionyl-tRNA (Met) + 22 L-Phenylalanyl-tRNA(Phe) + 30 L-Prolyl-tRNA(Pro) + 49 L-Seryl-tRNA(Ser) + 20 L-Threonyl-tRNA(Thr) + 6 L-Tryptophanyl-tRNA(Trp) + 20 L-Valyl-tRNA(Val) + 26 L-Aspartyl-tRNA(Asp) + 34 L-Glutamyl-tRNA(Glu) -> 2006 H+ + 2006 Phosphate + 1003 ADP + 1003 GDP + 19 tRNA(Tyr) + 30 tRNA(Ala) + 30 tRNA(Arg) + 19 tRNA(Asn) + 9 tRNA(Cys) + 18 tRNA(Gln) + 37 tRNA(Gly) + 16 tRNA(His) + 27 tRNA(Ile) + 49 tRNA(Leu) + 29 tRNA(Lys) + 11 tRNA(Met) + 22 tRNA(Phe) + 30 tRNA(Pro) + 49 tRNA(Ser) + 20 tRNA(Thr) + 6 tRNA(Trp) + 20 tRNA(Val) + 26 tRNA(Asp) + 34 tRNA (Glu) + PAS_chr2-1_0383_peptide  (cytoplasm)

15539. r_PAS_chr2-1_0391_peptide_translation
   2810 H2O + 1405 ATP + 1405 GTP + 43 L-Tyrosyl-tRNA(Tyr) + 40 L-Alanyl-tRNA(Ala) + 29 L-Arginyl-tRNA(Arg) + 29 L-Asparaginyl-tRNA(Asn) + 20 L-Cysteinyl-tRNA(Cys) + 23 L-Glutaminyl-tRNA(Gln) + 48 Glycyl-tRNA(Gly) + 17 L-Histidyl-tRNA(His) + 40 L-Isoleucyl-tRNA(Ile) + 63 L-Leucyl-tRNA(Leu) + 42 L-Lysine-tRNA (Lys) + 17 L-Methionyl-tRNA (Met) + 34 L-Phenylalanyl-tRNA(Phe) + 36 L-Prolyl-tRNA(Pro) + 37 L-Seryl-tRNA(Ser) + 36 L-Threonyl-tRNA(Thr) + 17 L-Tryptophanyl-tRNA(Trp) + 44 L-Valyl-tRNA(Val) + 39 L-Aspartyl-tRNA(Asp) + 48 L-Glutamyl-tRNA(Glu) -> 2810 H+ + 2810 Phosphate + 1405 ADP + 1405 GDP + 43 tRNA(Tyr) + 40 tRNA(Ala) + 29 tRNA(Arg) + 29 tRNA(Asn) + 20 tRNA(Cys) + 23 tRNA(Gln) + 48 tRNA(Gly) + 17 tRNA(His) + 40 tRNA(Ile) + 63 tRNA(Leu) + 42 tRNA(Lys) + 17 tRNA(Met) + 34 tRNA(Phe) + 36 tRNA(Pro) + 37 tRNA(Ser) + 36 tRNA(Thr) + 17 tRNA(Trp) + 44 tRNA(Val) + 39 tRNA(Asp) + 48 tRNA (Glu) + PAS_chr2-1_0391_peptide  (cytoplasm)

15540. r_PAS_chr2-1_0395_peptide_translation
   1850 H2O + 925 ATP + 925 GTP + 15 L-Tyrosyl-tRNA(Tyr) + 22 L-Alanyl-tRNA(Ala) + 19 L-Arginyl-tRNA(Arg) + 32 L-Asparaginyl-tRNA(Asn) + 6 L-Cysteinyl-tRNA(Cys) + 17 L-Glutaminyl-tRNA(Gln) + 28 Glycyl-tRNA(Gly) + 8 L-Histidyl-tRNA(His) + 35 L-Isoleucyl-tRNA(Ile) + 48 L-Leucyl-tRNA(Leu) + 32 L-Lysine-tRNA (Lys) + 6 L-Methionyl-tRNA (Met) + 15 L-Phenylalanyl-tRNA(Phe) + 21 L-Prolyl-tRNA(Pro) + 31 L-Seryl-tRNA(Ser) + 23 L-Threonyl-tRNA(Thr) + 6 L-Tryptophanyl-tRNA(Trp) + 35 L-Valyl-tRNA(Val) + 35 L-Aspartyl-tRNA(Asp) + 28 L-Glutamyl-tRNA(Glu) -> 1850 H+ + 1850 Phosphate + 925 ADP + 925 GDP + 15 tRNA(Tyr) + 22 tRNA(Ala) + 19 tRNA(Arg) + 32 tRNA(Asn) + 6 tRNA(Cys) + 17 tRNA(Gln) + 28 tRNA(Gly) + 8 tRNA(His) + 35 tRNA(Ile) + 48 tRNA(Leu) + 32 tRNA(Lys) + 6 tRNA(Met) + 15 tRNA(Phe) + 21 tRNA(Pro) + 31 tRNA(Ser) + 23 tRNA(Thr) + 6 tRNA(Trp) + 35 tRNA(Val) + 35 tRNA(Asp) + 28 tRNA (Glu) + PAS_chr2-1_0395_peptide  (cytoplasm)

15541. r_PAS_chr2-1_0396_peptide_translation
   2194 H2O + 1097 ATP + 1097 GTP + 26 L-Tyrosyl-tRNA(Tyr) + 30 L-Alanyl-tRNA(Ala) + 22 L-Arginyl-tRNA(Arg) + 23 L-Asparaginyl-tRNA(Asn) + 7 L-Cysteinyl-tRNA(Cys) + 21 L-Glutaminyl-tRNA(Gln) + 28 Glycyl-tRNA(Gly) + 12 L-Histidyl-tRNA(His) + 30 L-Isoleucyl-tRNA(Ile) + 55 L-Leucyl-tRNA(Leu) + 39 L-Lysine-tRNA (Lys) + 11 L-Methionyl-tRNA (Met) + 30 L-Phenylalanyl-tRNA(Phe) + 23 L-Prolyl-tRNA(Pro) + 51 L-Seryl-tRNA(Ser) + 27 L-Threonyl-tRNA(Thr) + 12 L-Tryptophanyl-tRNA(Trp) + 34 L-Valyl-tRNA(Val) + 37 L-Aspartyl-tRNA(Asp) + 30 L-Glutamyl-tRNA(Glu) -> 2194 H+ + 2194 Phosphate + 1097 ADP + 1097 GDP + 26 tRNA(Tyr) + 30 tRNA(Ala) + 22 tRNA(Arg) + 23 tRNA(Asn) + 7 tRNA(Cys) + 21 tRNA(Gln) + 28 tRNA(Gly) + 12 tRNA(His) + 30 tRNA(Ile) + 55 tRNA(Leu) + 39 tRNA(Lys) + 11 tRNA(Met) + 30 tRNA(Phe) + 23 tRNA(Pro) + 51 tRNA(Ser) + 27 tRNA(Thr) + 12 tRNA(Trp) + 34 tRNA(Val) + 37 tRNA(Asp) + 30 tRNA (Glu) + PAS_chr2-1_0396_peptide  (cytoplasm)

15542. r_PAS_chr2-1_0400_peptide_translation
   1938 H2O + 969 ATP + 969 GTP + 18 L-Tyrosyl-tRNA(Tyr) + 25 L-Alanyl-tRNA(Ala) + 21 L-Arginyl-tRNA(Arg) + 25 L-Asparaginyl-tRNA(Asn) + 6 L-Cysteinyl-tRNA(Cys) + 15 L-Glutaminyl-tRNA(Gln) + 32 Glycyl-tRNA(Gly) + 10 L-Histidyl-tRNA(His) + 32 L-Isoleucyl-tRNA(Ile) + 43 L-Leucyl-tRNA(Leu) + 27 L-Lysine-tRNA (Lys) + 13 L-Methionyl-tRNA (Met) + 21 L-Phenylalanyl-tRNA(Phe) + 30 L-Prolyl-tRNA(Pro) + 45 L-Seryl-tRNA(Ser) + 28 L-Threonyl-tRNA(Thr) + 2 L-Tryptophanyl-tRNA(Trp) + 35 L-Valyl-tRNA(Val) + 30 L-Aspartyl-tRNA(Asp) + 26 L-Glutamyl-tRNA(Glu) -> 1938 H+ + 1938 Phosphate + 969 ADP + 969 GDP + 18 tRNA(Tyr) + 25 tRNA(Ala) + 21 tRNA(Arg) + 25 tRNA(Asn) + 6 tRNA(Cys) + 15 tRNA(Gln) + 32 tRNA(Gly) + 10 tRNA(His) + 32 tRNA(Ile) + 43 tRNA(Leu) + 27 tRNA(Lys) + 13 tRNA(Met) + 21 tRNA(Phe) + 30 tRNA(Pro) + 45 tRNA(Ser) + 28 tRNA(Thr) + 2 tRNA(Trp) + 35 tRNA(Val) + 30 tRNA(Asp) + 26 tRNA (Glu) + PAS_chr2-1_0400_peptide  (cytoplasm)